One subsystem of Lactobacillus plantarum strain Nizo2256 (Tjmoutinho/Lactobacillus), a genome-scale metabolic model of Lactiplantibacillus plantarum: 7 reactions and 8 genes.
The model file names no subsystems; reactions are grouped by the subsystem or pathway that their identifiers have in BiGG, VMH, KEGG or MetaCyc, so a group may be only a fragment of its pathway.

1. dTTP:alpha-D-glucose-1-phosphate thymidylyltransferase, EC 2.7.7.24
   Glucose-1-phosphate + TTP ⇌ PPi + dTDPglucose  (cytosol)
   Genes: 1590_._227_._peg_._2195

2. dTDPglucose 4,6-hydro-lyase, EC 4.2.1.46
   dTDPglucose → H2O + dTDP-4-oxo-6-deoxy-D-glucose  (cytosol)
   Genes: 1590_._227_._peg_._2197

3. dTDP-4-dehydro-6-deoxy-D-glucose 3,5-epimerase, EC 5.1.3.13
   dTDP-4-oxo-6-deoxy-D-glucose ⇌ dTDP-4-oxo-L-rhamnose  (cytosol)
   Genes: 1590_._227_._peg_._2196

4. dTDP-6-deoxy-L-mannose:NADP+ 4-oxidoreductase, EC 1.1.1.133
   NADP + dTDP-rhamnose ⇌ NADPH + H+ + dTDP-4-oxo-L-rhamnose  (cytosol)
   Genes: 1590_._227_._peg_._2198 or 1590_._227_._peg_._2198

5. 1D-myo-Inositol 3-phosphate phosphohydrolase, EC 3.1.3.25
   H2O + Inositol 3-phosphate → Phosphate + L-Inositol  (cytosol)
   Genes: 1590_._227_._peg_._1853

6. ATP:streptomycin 6-phosphotransferase, EC 2.7.1.72
   ATP + Streptomycin ⇌ ADP + Streptomycin 6-phosphate  (cytosol)
   Genes: 1590_._227_._peg_._2241 or 1590_._227_._peg_._2594

7. ATP:D-glucose 6-phosphotransferase, EC 2.7.1.1, 2.7.1.2
   ATP + D-Glucose ⇌ ADP + H+ + D-glucose-6-phosphate  (cytosol)
   Genes: 1590_._227_._peg_._582

Subsystem: Streptomycin biosynthesis